A KEGG organism pathway
Organism: Salmonella enterica subsp. enterica serovar Enteritidis P125109 (Prokaryotes > Bacteria > Enterobacteria > Salmonella)
Projected from a reference pathway through KEGG orthologs, so not all of it need apply to this organism.

Reaction sequence 1
Step 1: D-Erythrose 4-phosphate <=> 4-Phospho-D-erythronate. D-Erythrose 4-phosphate + NAD+ + H2O <=> 4-Phospho-D-erythronate + NADH + H+ (R01825, EC 1.2.1.72). Catalysed by D-erythrose 4-phosphate dehydrogenase: epd (SEN2913).
Step 2: 4-Phospho-D-erythronate <=> 2-Oxo-3-hydroxy-4-phosphobutanoate. 4-Phospho-D-erythronate + NAD+ <=> 2-Oxo-3-hydroxy-4-phosphobutanoate + NADH + H+ (R04210, EC 1.1.1.290). Catalysed by erythronate-4-phosphate dehydrogenase: pdxB (SEN2352).
Step 3: 2-Oxo-3-hydroxy-4-phosphobutanoate <=> O-Phospho-4-hydroxy-L-threonine. O-Phospho-4-hydroxy-L-threonine + 2-Oxoglutarate <=> 2-Oxo-3-hydroxy-4-phosphobutanoate + L-Glutamate (R05085, EC 2.6.1.52). Catalysed by phosphoserine aminotransferase: serC (SEN0881).
Step 4: O-Phospho-4-hydroxy-L-threonine => 2-Amino-3-oxo-4-phosphonooxybutyrate. O-Phospho-4-hydroxy-L-threonine + NAD+ <=> 2-Amino-3-oxo-4-phosphonooxybutyrate + NADH + H+ (R05681, EC 1.1.1.262). Catalysed by 4-hydroxythreonine-4-phosphate dehydrogenase: pdxA (SEN0093).
Step 5: 2-Amino-3-oxo-4-phosphonooxybutyrate => 3-Amino-2-oxopropyl phosphate. 2-Amino-3-oxo-4-phosphonooxybutyrate <=> 3-Amino-2-oxopropyl phosphate + CO2 (R07406, EC 1.1.1.262). Catalysed by 4-hydroxythreonine-4-phosphate dehydrogenase: pdxA.
Step 6: 3-Amino-2-oxopropyl phosphate => Pyridoxine phosphate. 3-Amino-2-oxopropyl phosphate + 1-Deoxy-D-xylulose 5-phosphate <=> Pyridoxine phosphate + Orthophosphate + 2 H2O (R05838, EC 2.6.99.2). Catalysed by pyridoxine 5-phosphate synthase: pdxJ (SEN2558).
Step 7: Pyridoxine phosphate => Pyridoxal phosphate. Pyridoxine phosphate + Oxygen <=> Hydrogen peroxide + Pyridoxal phosphate (R00278, EC 1.4.3.5). Catalysed by pyridoxamine 5'-phosphate oxidase: pdxH (SEN1599).

Further reactions
* O-Phospho-4-hydroxy-L-threonine => 4-Hydroxy-L-threonine. O-Phospho-4-hydroxy-L-threonine + H2O <=> 4-Hydroxy-L-threonine + Orthophosphate (R05086, EC 4.2.3.1). Catalysed by threonine synthase: thrC (SEN0003).
* Pyridoxal => Pyridoxal phosphate. ATP + Pyridoxal <=> ADP + Pyridoxal phosphate (R00174, EC 2.7.1.35). Catalysed by pyridoxine kinase: pdxY (SEN1597), pdxK (SEN2416).
* Pyridoxine <=> Pyridoxal. Pyridoxine + Oxygen <=> Pyridoxal + Hydrogen peroxide (R01711, EC 1.4.3.5). Catalysed by pyridoxamine 5'-phosphate oxidase: pdxH.
* Pyridoxine => Pyridoxine phosphate. ATP + Pyridoxine <=> ADP + Pyridoxine phosphate (R01909, EC 2.7.1.35). Catalysed by pyridoxine kinase: pdxY, pdxK.
* Pyridoxamine phosphate => Pyridoxal phosphate. Pyridoxamine phosphate + H2O + Oxygen <=> Pyridoxal phosphate + Ammonia + Hydrogen peroxide (R00277, EC 1.4.3.5). Catalysed by pyridoxamine 5'-phosphate oxidase: pdxH.
* Pyridoxamine <=> Pyridoxal. Pyridoxamine + H2O + Oxygen <=> Pyridoxal + Ammonia + Hydrogen peroxide (R01710, EC 1.4.3.5). Catalysed by pyridoxamine 5'-phosphate oxidase: pdxH.
* Pyridoxamine => Pyridoxamine phosphate. ATP + Pyridoxamine <=> ADP + Pyridoxamine phosphate (R02493, EC 2.7.1.35). Catalysed by pyridoxine kinase: pdxY, pdxK.

Name of this pathway: Vitamin B6 metabolism - Salmonella enterica subsp. enterica serovar Enteritidis P125109
KEGG pathway set00750
Class: Metabolism > Metabolism of cofactors and vitamins

Modules complete in this genome
* Pyridoxal phosphate biosynthesis, erythrose-4P => pyridoxal-P (M00124)
